One subsystem of Mada106 (Talon-Jost/SynCom), a genome-scale metabolic model of an organism or community that the file does not name: 7 reactions and 1 gene.

1. L-Aspartate:2-oxoglutarate aminotransferase, EC 2.6.1.1
   2-Oxoglutarate + L-Aspartate ⇌ L-Glutamate + Oxaloacetate  (cytosol)
   Genes: gnl_DSMZ_unitig_0_quiver_consensus_525012_523801

2. L-Phenylalanine:2-oxoglutarate aminotransferase, EC 2.6.1.1, 2.6.1.57, 2.6.1.27
   2-Oxoglutarate + L-Phenylalanine ⇌ L-Glutamate + Phenylpyruvate  (cytosol)
   Genes: gnl_DSMZ_unitig_0_quiver_consensus_525012_523801

3. L-Tyrosine:2-oxoglutarate aminotransferase, EC 2.6.1.1
   2-Oxoglutarate + L-Tyrosine ⇌ L-Glutamate + p-hydroxyphenylpyruvate  (cytosol)
   Genes: gnl_DSMZ_unitig_0_quiver_consensus_525012_523801

4. L-Cysteine:2-oxoglutarate aminotransferase, EC 2.6.1.1
   2-Oxoglutarate + L-Cysteine ⇌ L-Glutamate + Mercaptopyruvate  (cytosol)
   Genes: gnl_DSMZ_unitig_0_quiver_consensus_525012_523801

5. L-Cysteate:2-oxoglutarate aminotransferase, EC 2.6.1.1
   2-Oxoglutarate + L-Cysteate ⇌ L-Glutamate + 3-Sulfopyruvate  (cytosol)
   Genes: gnl_DSMZ_unitig_0_quiver_consensus_525012_523801

6. 3-Sulfino-L-alanine:2-oxoglutarate aminotransferase, EC 2.6.1.1
   2-Oxoglutarate + 3-Sulfinoalanine ⇌ L-Glutamate + 3-Sulfinopyruvate  (cytosol)
   Genes: gnl_DSMZ_unitig_0_quiver_consensus_525012_523801

7. L-erythro-4-Hydroxyglutamate:2-oxoglutarate aminotransferase, EC 2.6.1.1
   2-Oxoglutarate + (2S,4R)-2-amino-4-hydroxypentanedioate ⇌ L-Glutamate + (2R)-2-hydroxy-4-oxopentanedioate  (cytosol)
   Genes: gnl_DSMZ_unitig_0_quiver_consensus_525012_523801

Subsystem: coenzyme M biosynthesis II